Pseudomonas_SEED_model (YongNie-PKU/GSMM-models): Reactions with no subsystem (part 1 of 3)
Organism: an organism or community that the file does not name
535 reactions and 325 genes.

- glycogen(n-1) <=> in the cytosol_0. EX_cpd15302_b, no gene assigned.
- S-Adenosyl-4-methylthio-2-oxobutanoate <=> in the cytosol_0. EX_cpd02701_b, no gene assigned.
- Biomass <=> in the cytosol_0. EX_cpd11416_b, no gene assigned.
- H+ <=> in the extracellular_0. EX_cpd00067_b, no gene assigned.
- Fumarate <=> in the extracellular_0. EX_cpd00106_b, no gene assigned.
- Urea <=> in the extracellular_0. EX_cpd00073_b, no gene assigned.
- Succinate <=> in the extracellular_0. EX_cpd00036_b, no gene assigned.
- L-methionine R-oxide <=> in the extracellular_0. EX_cpd11576_b, no gene assigned.
- Pb <=> in the extracellular_0. EX_cpd04097_b, no gene assigned.
- PPi <=> in the extracellular_0. EX_cpd00012_b, no gene assigned.
- Salicin <=> in the extracellular_0. EX_cpd01030_b, no gene assigned.
- L-Proline <=> in the extracellular_0. EX_cpd00129_b, no gene assigned.
- Na+ <=> in the extracellular_0. EX_cpd00971_b, no gene assigned.
- Cd2+ <=> in the extracellular_0. EX_cpd01012_b, no gene assigned.
- GLUM <=> in the extracellular_0. EX_cpd00276_b, no gene assigned.
- D-Fructose <=> in the extracellular_0. EX_cpd00082_b, no gene assigned.
- H2O <=> in the extracellular_0. EX_cpd00001_b, no gene assigned.
- Ubiquinone-8 <=> in the extracellular_0. EX_cpd15560_b, no gene assigned.
- Ubiquinol-8 <=> in the extracellular_0. EX_cpd15561_b, no gene assigned.
- Ca2+ <=> in the extracellular_0. EX_cpd00063_b, no gene assigned.
- Cu2+ <=> in the extracellular_0. EX_cpd00058_b, no gene assigned.
- Glycerol-3-phosphate <=> in the extracellular_0. EX_cpd00080_b, no gene assigned.
- D-Mannitol <=> in the extracellular_0. EX_cpd00314_b, no gene assigned.
- (R)-3-Hydroxybutanoate <=> in the extracellular_0. EX_cpd00797_b, no gene assigned.
- NH3 <=> in the extracellular_0. EX_cpd00013_b, no gene assigned.
- L-Arginine <=> in the extracellular_0. EX_cpd00051_b, no gene assigned.
- Ornithine <=> in the extracellular_0. EX_cpd00064_b, no gene assigned.
- Malonate <=> in the extracellular_0. EX_cpd00308_b, no gene assigned.
- Maltose <=> in the extracellular_0. EX_cpd00179_b, no gene assigned.
- Nicotinamide ribonucleotide <=> in the extracellular_0. EX_cpd00355_b, no gene assigned.
- Glycerol <=> in the extracellular_0. EX_cpd00100_b, no gene assigned.
- L-Methionine <=> in the extracellular_0. EX_cpd00060_b, no gene assigned.
- Zn2+ <=> in the extracellular_0. EX_cpd00034_b, no gene assigned.
- Palmitate <=> in the extracellular_0. EX_cpd00214_b, no gene assigned.
- L-Histidine <=> in the extracellular_0. EX_cpd00119_b, no gene assigned.
- Sucrose <=> in the extracellular_0. EX_cpd00076_b, no gene assigned.
- Dulcose <=> in the extracellular_0. EX_cpd01171_b, no gene assigned.
- Spermidine <=> in the extracellular_0. EX_cpd00264_b, no gene assigned.
- L-Serine <=> in the extracellular_0. EX_cpd00054_b, no gene assigned.
- D-Methionine <=> in the extracellular_0. EX_cpd00637_b, no gene assigned.
- N-Acetyl-D-glucosamine <=> in the extracellular_0. EX_cpd00122_b, no gene assigned.
- L-Alanine <=> in the extracellular_0. EX_cpd00035_b, no gene assigned.
- Ursin <=> in the extracellular_0. EX_cpd03696_b, no gene assigned.
- Putrescine <=> in the extracellular_0. EX_cpd00118_b, no gene assigned.
- Allantoin <=> in the extracellular_0. EX_cpd01092_b, no gene assigned.
- Amylotriose <=> in the extracellular_0. EX_cpd01262_b, no gene assigned.
- Sorbitol <=> in the extracellular_0. EX_cpd00588_b, no gene assigned.
- D-Alanine <=> in the extracellular_0. EX_cpd00117_b, no gene assigned.
- Cytosine <=> in the extracellular_0. EX_cpd00307_b, no gene assigned.
- D-Galactonate <=> in the extracellular_0. EX_cpd00653_b, no gene assigned.
- Mg <=> in the extracellular_0. EX_cpd00254_b, no gene assigned.
- K+ <=> in the extracellular_0. EX_cpd00205_b, no gene assigned.
- D-Mannose <=> in the extracellular_0. EX_cpd00138_b, no gene assigned.
- Thiamin <=> in the extracellular_0. EX_cpd00305_b, no gene assigned.
- L-Lactate <=> in the extracellular_0. EX_cpd00159_b, no gene assigned.
- BET <=> in the extracellular_0. EX_cpd00540_b, no gene assigned.
- Phosphate <=> in the extracellular_0. EX_cpd00009_b, no gene assigned.
- L-Tryptophan <=> in the extracellular_0. EX_cpd00065_b, no gene assigned.
- Sulfate <=> in the extracellular_0. EX_cpd00048_b, no gene assigned.
- fe3 <=> in the extracellular_0. EX_cpd10516_b, no gene assigned.
- Myristic acid <=> in the extracellular_0. EX_cpd03847_b, no gene assigned.
- Co2+ <=> in the extracellular_0. EX_cpd00149_b, no gene assigned.
- L-Methionine S-oxide <=> in the extracellular_0. EX_cpd01914_b, no gene assigned.
- 2-Oxoglutarate <=> in the extracellular_0. EX_cpd00024_b, no gene assigned.
- Hg2+ <=> in the extracellular_0. EX_cpd00531_b, no gene assigned.
- Aminoethanol <=> in the extracellular_0. EX_cpd00162_b, no gene assigned.
- D-Glucose <=> in the extracellular_0. EX_cpd00027_b, no gene assigned.
- TRHL <=> in the extracellular_0. EX_cpd00794_b, no gene assigned.
- HYXN <=> in the extracellular_0. EX_cpd00226_b, no gene assigned.
- H2S2O3 <=> in the extracellular_0. EX_cpd00268_b, no gene assigned.
- Maltohexaose <=> in the extracellular_0. EX_cpd01329_b, no gene assigned.
- L-Tyrosine <=> in the extracellular_0. EX_cpd00069_b, no gene assigned.
- O2 <=> in the extracellular_0. EX_cpd00007_b, no gene assigned.
- Choline <=> in the extracellular_0. EX_cpd00098_b, no gene assigned.
- Uracil <=> in the extracellular_0. EX_cpd00092_b, no gene assigned.
- L-Glutamine <=> in the extracellular_0. EX_cpd00053_b, no gene assigned.
- ocdca <=> in the extracellular_0. EX_cpd01080_b, no gene assigned.
- L-Phenylalanine <=> in the extracellular_0. EX_cpd00066_b, no gene assigned.
- L-Malate <=> in the extracellular_0. EX_cpd00130_b, no gene assigned.
- L-Lysine <=> in the extracellular_0. EX_cpd00039_b, no gene assigned.
- CO2 <=> in the extracellular_0. EX_cpd00011_b, no gene assigned.
- L-Isoleucine <=> in the extracellular_0. EX_cpd00322_b, no gene assigned.
- Cl- <=> in the extracellular_0. EX_cpd00099_b, no gene assigned.
- Menaquinone 7 <=> in the extracellular_0. EX_cpd11606_b, no gene assigned.
- Heme <=> in the extracellular_0. EX_cpd00028_b, no gene assigned.
- Mn2+ <=> in the extracellular_0. EX_cpd00030_b, no gene assigned.
- H2O + N-Acyl-L-aspartate <=> L-Aspartate + Carboxylic acid in the cytosol_0. N-Acyl-L-aspartate amidohydrolase (EC 3.5.1.15), encoded by QKJ36471.1.
- H2O + gly-asp-L <=> Glycine + L-Aspartate in the cytosol_0. aminopeptidase (EC 3.4.13.18), encoded by QKJ37535.1 or QKJ34511.1 or QKJ35824.1.
- H2O + Gly-Phe <=> Glycine + L-Phenylalanine in the cytosol_0. Gly-Phe aminopeptidase (EC 3.4.11.2), encoded by QKJ37535.1 or QKJ34511.1 or QKJ35824.1.
- H2O + L-alanylglycine <=> Glycine + L-Alanine in the cytosol_0. aminopeptidase (EC 3.4.13.18), encoded by QKJ37535.1 or QKJ34511.1 or QKJ35824.1.
- H2O + Gly-Tyr <=> Glycine + L-Tyrosine in the cytosol_0. Gly-Try aminopeptidase (EC 3.4.11.2), encoded by QKJ37535.1 or QKJ34511.1 or QKJ35824.1.
- H2O + Gly-Gln <=> Glycine + L-Glutamine in the cytosol_0. aminopeptidase (EC 3.4.13.18), encoded by QKJ37535.1 or QKJ34511.1 or QKJ35824.1.
- H2O + Gly-Cys <=> Glycine + L-Cysteine in the cytosol_0. Gly-Cys aminopeptidase (EC 3.4.11.2), encoded by QKJ37535.1 or QKJ34511.1 or QKJ35824.1.
- H2O + gly-glu-L <=> L-Glutamate + Glycine in the cytosol_0. methionyl aminopeptidase, encoded by QKJ37535.1 or QKJ34511.1 or QKJ35824.1.
- ATP + L-Glutamate + 10-Formyltetrahydrofolate => ADP + Phosphate + H+ + 10-Formyl-THF-L-glutamate in the cytosol_0. 10-Formyltetrahydrofolate:L-glutamate ligase (ADP-forming) (EC 6.3.2.12, 6.3.2.17), encoded by QKJ35189.1 and QKJ35189.1.
- H2O + ala-L-glu-L <=> L-Glutamate + L-Alanine in the cytosol_0. methionyl aminopeptidase, encoded by QKJ37535.1 or QKJ34511.1 or QKJ35824.1.
- 2-Oxoglutarate + 4-Hydroxy-L-glutamate <=> L-Glutamate + 4-Hydroxy-2-oxoglutarate in the cytosol_0. 4-Hydroxy-L-glutamate:2-oxoglutarate aminotransferase (EC 2.6.1.23), encoded by QKJ35856.1 or QKJ36477.1 or QKJ33631.1 or QKJ37053.1.
- L-Glutamate + H+ + L-3-Cyanoalanine => H2O + CO2 + gamma-Glutamyl-3-aminopropiononitrile in the cytosol_0. gamma glutamyltranspeptidase family protein (EC 2.3.2.2), encoded by QKJ37753.1 or QKJ35588.1.
- ATP + L-Glutamate + H+ <=> ADP + L-Glutamyl 1-phosphate in the cytosol_0. ATP:L-glutamate 1-phosphotransferase (EC 2.7.2.13), encoded by QKJ33902.1.
- 0.00309647 Menaquinone 8 + 0.00309647 FAD + 0.00309647 Siroheme + 0.120677 L-Tyrosine + Protein biosynthesis + 0.0841036 CTP + 0.00309647 NADP + DNA replication + 0.010648 Isoheptadecanoylcardiolipin (B. subtilis) + 0.0908319 UTP + 0.010648 Stearoylcardiolipin (B. subtilis) + 0.00309647 Co2+ + 0.50987 Glycine + 0.00309647 Zn2+ + 0.0250106 Bactoprenyl diphosphate + 0.00309647 Ubiquinone-8 + 0.010648 Diisoheptadecanoylphosphatidylethanolamine + 0.0160207 dCTP + 0.0160207 dGTP + 0.375389 L-Leucine + 0.00309647 Cl- + 35.5403 H2O + 0.0250106 core oligosaccharide lipid A + 0.135407 GTP + 0.285438 L-Lysine + 0.154519 L-Phenylalanine + 0.00309647 CoA + 0.010648 Phosphatidylglycerol dioctadecanoyl + 0.00309647 Mn2+ + 0.219088 L-Glutamine + 0.00309647 Calomide + 0.241799 L-Isoleucine + 0.00309647 Ca2+ + 0.010648 Dianteisoheptadecanoylphosphatidylethanolamine + 0.0160207 TTP + 0.00309647 Putrescine + 0.010648 Anteisoheptadecanoylcardiolipin (B. subtilis) + 0.00309647 K+ + 0.0160207 dATP + 0.00309647 Spermidine + 0.00309647 Mg + RNA transcription + 0.0250106 Peptidoglycan polymer (n subunits) + 0.010648 Diisoheptadecanoylphosphatidylglycerol + 0.00309647 ACP + 0.352233 L-Valine + 0.00309647 fe3 + 0.00309647 NAD + 0.00309647 Heme + 0.00309647 Fe2+ + 40.1102 ATP + 0.127801 L-Methionine + 0.00309647 Sulfate + 0.0761465 L-Cysteine + 0.200831 L-Asparagine + 0.0472019 L-Tryptophan + 0.00309647 Pyridoxal phosphate + 0.200831 L-Aspartate + 0.00309647 Riboflavin + 0.010648 Dianteisoheptadecanoylphosphatidylglycerol + 0.211073 L-Threonine + 0.00309647 GSH + 0.184355 L-Proline + 0.00309647 Cu2+ + 0.00309647 Tetrahydrofolate + 0.00309647 5-Methyltetrahydrofolate + 0.00309647 S-Adenosyl-L-methionine + 0.179456 L-Serine + 0.246697 L-Arginine + 0.00309647 TPP + 0.00309647 2-Demethylmenaquinone 8 + 0.427934 L-Alanine + 0.219088 L-Glutamate + 0.00309647 10-Formyltetrahydrofolate + 0.0792636 L-Histidine + 0.010648 phosphatidylethanolamine dioctadecanoyl => 0.00309647 Cobinamide + 40 H+ + 0.00309647 Dimethylbenzimidazole + 0.484601 PPi + 40 ADP + 39.9969 Phosphate + Biomass + 0.00309647 apo-ACP + 0.0250106 Peptidoglycan polymer (n-1 subunits) in the cytosol_0. GramNegativeBiomass auto biomass, no gene assigned.
- Undecaprenyl-diphospho-N-acetylmuramoyl--N-acetylglucosamine-L-ala-D-glu-meso-2-6-diaminopimeloyl-D-ala-D-ala + Peptidoglycan polymer (n-1 subunits) <=> Bactoprenyl diphosphate + Peptidoglycan polymer (n subunits) in the cytosol_0. Peptidoglycan subunit synthesis, encoded by QKJ37778.1 or QKJ38626.1.
- H2O + ala-L-Thr-L <=> L-Alanine + L-Threonine in the cytosol_0. methionyl aminopeptidase, encoded by QKJ37535.1 or QKJ34511.1 or QKJ35824.1.
- H2O + Ala-Gln <=> L-Alanine + L-Glutamine in the cytosol_0. aminopeptidase (EC 3.4.13.18), encoded by QKJ37535.1 or QKJ34511.1 or QKJ35824.1.
- H2O + ala-L-asp-L <=> L-Alanine + L-Aspartate in the cytosol_0. aminopeptidase (EC 3.4.13.18), encoded by QKJ37535.1 or QKJ34511.1 or QKJ35824.1.
- H2O + Ala-His <=> L-Alanine + L-Histidine in the cytosol_0. aminopeptidase (EC 3.4.13.18), encoded by QKJ37535.1 or QKJ34511.1 or QKJ35824.1.
- H2O + H+ + met-L-ala-L <=> L-Alanine + L-Methionine in the cytosol_0. methionyl aminopeptidase, encoded by QKJ37535.1 or QKJ34511.1 or QKJ35824.1.
- H2O + Gly-Met <=> Glycine + L-Methionine in the cytosol_0. aminopeptidase (EC 3.4.13.18), encoded by QKJ37535.1 or QKJ34511.1 or QKJ35824.1.
- H2O + Gly-Leu <=> Glycine + L-Leucine in the cytosol_0. Gly-Leu aminopeptidase (EC 3.4.11.2), encoded by QKJ37535.1 or QKJ34511.1 or QKJ35824.1.
- H2O + Glycodeoxycholate <=> Glycine + Deoxycholate in the cytosol_0. Glycodeoxycholate amidohydrolase (EC 3.5.1.24), encoded by QKJ33476.1 or QKJ38069.1 or QKJ34383.1.
- H2O + gly-asn-L <=> Glycine + L-Asparagine in the cytosol_0. methionyl aminopeptidase, encoded by QKJ37535.1 or QKJ34511.1 or QKJ35824.1.
- H2O + Taurodeoxycholate <=> Taurine + Deoxycholate in the cytosol_0. Taurodeoxycholate amidohydrolase (EC 3.5.1.24), encoded by QKJ33476.1 or QKJ34383.1 or QKJ38069.1.
- H2O + H+ + N(alpha)-Benzyloxycarbonyl-L-leucine <=> CO2 + L-Leucine + Phenylcarbinol in the cytosol_0. N(alpha)-Benzyloxycarbonyl-L-leucine urethanehydrolase (EC 3.5.1.64), encoded by QKJ33858.1.
- H2O + 2 NAD + L-Histidinol <=> 2 NADH + 3 H+ + L-Histidine in the cytosol_0. L-Histidinol:NAD+ oxidoreductase (EC 1.1.1.23), encoded by QKJ34353.1.
- ATP + L-Tyrosine + L-Cysteine + 1-deoxy-D-xylulose5-phosphate => H2O + CO2 + PPi + AMP + L-Alanine + 2 H+ + 4-Methyl-5--2-phosphoethyl-thiazole + 4-Hydroxy-benzylalcohol in the cytosol_0. thiazole phosphate synthesis, encoded by QKJ33556.1 and unknown gene and QKJ38228.1 and unknown genes.
- Succinate + H+ + Cystathionine <=> L-Cysteine + O-Succinyl-L-homoserine in the cytosol_0. O-Succinyl-L-homoserine succinate-lyase (adding cysteine) (EC 2.5.1.48), encoded by ENSB:m-27OHf9OWbWyW6.
- O2 + L-Phenylalanine + Tetrahydrobiopterin => L-Tyrosine + 4a-Hydroxytetrahydrobiopterin in the cytosol_0. L phenylalanine tetrahydrobiopterin oxygen oxidoreductase4 hydroxylating (EC 1.14.16.1), encoded by QKJ37051.1.
- 4a-Hydroxytetrahydrobiopterin <=> H2O + Dihydrobiopterin in the cytosol_0. 4a-hydroxytetrahydrobiopterin hydro-lyase (EC 4.2.1.96), encoded by QKJ37052.1.
- H2O + Steryl ester <=> Carboxylic acid + H+ + Sterol in the cytosol_0. Steryl-ester acylhydrolase (EC 3.1.1.13), encoded by QKJ36450.1 or QKJ36581.1.
- H2O + Acyl-CoA <=> CoA + Carboxylic acid + 2 H+ in the cytosol_0. Acyl-CoA hydrolase (EC 3.1.2.18, 3.1.2.19, 3.1.2.20), encoded by QKJ33612.1.
- H2O + Amide <=> NH3 + Carboxylic acid in the cytosol_0. rxn07056 (EC 3.5.1.1, 3.5.1.12, 3.5.1.19), encoded by QKJ33998.1 or QKJ33779.1.
- 2 H2O + 2 H+ + Methylenediurea <=> CO2 + 2 NH3 + N-(Hydroxymethyl)urea in the cytosol_0. Methylenediurea aminohydrolase (EC 3.5.3.21), encoded by QKJ34875.1.
- H2O + N-(Aminomethyl)urea <=> NH3 + N-(Hydroxymethyl)urea in the cytosol_0. N-(Aminomethyl)urea aminohydrolase (EC 3.5.3.21), encoded by QKJ34875.1.
- ATP + CoA + fa6 => PPi + AMP + fa6coa in the cytosol_0. FACOAL160(ISO) (EC 6.2.1.3), encoded by QKJ35701.1 or QKJ37356.1 or QKJ37355.1 or QKJ34627.1 or QKJ35456.1 or QKJ36222.1.
- Glycerol-3-phosphate + fa6coa => CoA + 1-isohexadecanoyl-sn-glycerol 3-phosphate in the cytosol_0. isohexadecanoyl-glycerol-3-phosphate O-acyltransferase (EC 2.3.1.15), encoded by QKJ37549.1.
- CoA + 2 H+ + 14-methyl-pentadecanoyl-ACP <=> fa6coa + ACP in the cytosol_0. 14-methyl-pentadecanoyl-ACP:[acyl-carrier-protein] transferase (EC 2.3.1.0), encoded by QKJ33871.1 or QKJ35003.1.
- CoA + Myristoyl-ACP <=> Myristoyl-CoA + ACP in the cytosol_0. Acyl carrier protein acetyltransferase, encoded by QKJ35003.1 or QKJ33871.1.
- Glycerol-3-phosphate + Myristoyl-CoA => CoA + 1-tetradecanoyl-sn-glycerol 3-phosphate in the cytosol_0. myristoyl-glycerol-3-phosphate O-acyltransferase (EC 2.3.1.15), encoded by QKJ37549.1.
- H2O + 1-tetradecanoyl-sn-glycerol 3-phosphate <=> H+ + Glycerol-3-phosphate + Myristic acid in the cytosol_0. Lysophospholipase L1 (2-acylglycerophosphotidate, n-C14:0) (periplasm) (EC 3.1.1.5), encoded by QKJ37357.1 or QKJ38259.1 or QKJ35450.1 or QKJ36062.1 or QKJ35643.1.
- Glycerol-3-phosphate + CDP-1,2-diisopentadecanoylglycerol <=> CMP + Diisopentadecanoylphosphatidylglycerophosphate in the cytosol_0. isopentadecanoyl-CDPdiacylglycerol:sn-glycerol-3-phosphate 3-phosphatidyltransferase (EC 2.7.8.5), encoded by QKJ35449.1.
- H2O + Diisopentadecanoylphosphatidylglycerophosphate => Phosphate + H+ + Diisopentadecanoylphosphatidylglycerol in the cytosol_0. isopentadecanoyl-Phosphatidylglycerophosphate phosphohydrolase (EC 3.1.3.27), encoded by QKJ34129.1.
- Glycerol-3-phosphate + fa4coa => CoA + 1-anteisopentadecanoyl-sn-glycerol 3-phosphate in the cytosol_0. anteisopentadecanoyl-glycerol-3-phosphate O-acyltransferase (EC 2.3.1.15), encoded by QKJ37549.1.
- Glycerol-3-phosphate + fa11coa => CoA + 1-isoheptadecanoyl-sn-glycerol 3-phosphate in the cytosol_0. isoheptadecanoyl-glycerol-3-phosphate O-acyltransferase (EC 2.3.1.15), encoded by QKJ37549.1.
- 1-isoheptadecanoyl-sn-glycerol 3-phosphate + fa11coa => CoA + H+ + 1,2-diisoheptadecanoyl-sn-glycerol 3-phosphate in the cytosol_0. isoheptadecanoyl-1-acylglycerol-3-phosphate O-acyltransferase (EC 2.3.1.51), encoded by unknown gene.
- ATP + 1,2-Diisoheptadecanoyl-sn-glycerol <=> ADP + 1,2-diisoheptadecanoyl-sn-glycerol 3-phosphate in the cytosol_0. isoheptadecanoyl-Diacylglycerol kinase (EC 2.7.1.107), encoded by QKJ37458.1.
- CTP + 1,2-diisoheptadecanoyl-sn-glycerol 3-phosphate <=> PPi + H+ + CDP-1,2-diisoheptadecanoylglycerol in the cytosol_0. isoheptadecanoyl-phosphatidate cytidylyltransferase (EC 2.7.7.41), encoded by QKJ34148.1 or QKJ33494.1 or QKJ37529.1.
- L-Serine + CDP-1,2-diisoheptadecanoylglycerol => CMP + 2 H+ + Diisoheptadecanoylphosphatidylserine in the cytosol_0. isoheptadecanoyl-CDPdiacylglycerol-serine O-phosphatidyltransferase (EC 2.7.8.8), encoded by QKJ36122.1 or QKJ37772.1.
- 2 H+ + Diisoheptadecanoylphosphatidylserine <=> CO2 + Diisoheptadecanoylphosphatidylethanolamine in the cytosol_0. isoheptadecanoyl-phosphatidylserine decarboxylase (EC 4.1.1.65), encoded by QKJ38079.1.
- Glycerol-3-phosphate + CDP-1,2-diisoheptadecanoylglycerol <=> CMP + Diisoheptadecanoylphosphatidylglycerophosphate in the cytosol_0. isoheptadecanoyl-CDPdiacylglycerol:sn-glycerol-3-phosphate 3-phosphatidyltransferase (EC 2.7.8.5), encoded by QKJ35449.1.
- H2O + Diisoheptadecanoylphosphatidylglycerophosphate => Phosphate + H+ + Diisoheptadecanoylphosphatidylglycerol in the cytosol_0. isoheptadecanoyl-Phosphatidylglycerophosphate phosphohydrolase (EC 3.1.3.27), encoded by QKJ34129.1.
- 2 Diisoheptadecanoylphosphatidylglycerol => Glycerol + Isoheptadecanoylcardiolipin (B. subtilis) in the cytosol_0. isoheptadecanoyl-cardiolipin synthase, encoded by unknown gene.
- H2O + 2-dodecanoyl-sn-glycerol 3-phosphate <=> 2 H+ + Glycerol-3-phosphate + ddca in the cytosol_0. Lysophospholipase L2 (2-acylglycerophosphotidate, n-C12:0) (EC 3.1.1.5), encoded by QKJ35450.1 or QKJ38259.1 or QKJ36062.1 or QKJ37357.1 or QKJ35643.1.
- H2O + 1-dodecanoyl-sn-glycerol 3-phosphate <=> H+ + Glycerol-3-phosphate + ddca in the cytosol_0. Lysophospholipase L1 (2-acylglycerophosphotidate, n-C12:0) (periplasm) (EC 3.1.1.5), encoded by QKJ37357.1 or QKJ38259.1 or QKJ36062.1 or QKJ35450.1 or QKJ35643.1.
- H2O + 2-octadec-11-enoyl-sn-glycerol 3-phosphate <=> 2 H+ + Glycerol-3-phosphate + octadecenoate in the cytosol_0. Lysophospholipase L2 (2-acylglycerophosphotidate, n-C18:1) (EC 3.1.1.5), encoded by QKJ35643.1 or QKJ36062.1 or QKJ38259.1 or QKJ35450.1 or QKJ37357.1.
- H2O + 1-octadec-11-enoyl-sn-glycerol 3-phosphate <=> 2 H+ + Glycerol-3-phosphate + octadecenoate in the cytosol_0. Lysophospholipase L1 (2-acylglycerophosphotidate, n-C18:1) (periplasm) (EC 3.1.1.5), encoded by QKJ37357.1 or QKJ38259.1 or QKJ36062.1 or QKJ35450.1 or QKJ35643.1.
- Glycerol-3-phosphate + CDP-1,2-dianteisopentadecanoylglycerol <=> CMP + Dianteisopentadecanoylphosphatidylglycerophosphate in the cytosol_0. anteisopentadecanoyl-CDPdiacylglycerol:sn-glycerol-3-phosphate 3-phosphatidyltransferase (EC 2.7.8.5), encoded by QKJ35449.1.
- H2O + Dianteisopentadecanoylphosphatidylglycerophosphate => Phosphate + H+ + Dianteisopentadecanoylphosphatidylglycerol in the cytosol_0. anteisopentadecanoyl-Phosphatidylglycerophosphate phosphohydrolase (EC 3.1.3.27), encoded by QKJ34129.1.
- H2O + 1-hexadecanoyl-sn-glycerol 3-phosphate <=> 2 H+ + Glycerol-3-phosphate + Palmitate in the cytosol_0. Lysophospholipase L1 (2-acylglycerophosphotidate, n-C16:0) (periplasm) (EC 3.1.1.5), encoded by QKJ35643.1 or QKJ38259.1 or QKJ35450.1 or QKJ36062.1 or QKJ37357.1.
- H+ + Glycerol-3-phosphate + Octadecanoyl-ACP => ACP + 1-octadecanoyl-sn-glycerol 3-phosphate in the cytosol_0. glycerol-3-phosphate acyltransferase (C18:0) (EC 2.3.1.15), encoded by QKJ37549.1.
- CoA + H+ + Octodecanoyl-ACP <=> strcoa + ACP in the cytosol_0. stearyl-ACP:[acyl-carrier-protein] transferase (EC 2.3.1.3), encoded by QKJ35003.1 or QKJ33871.1.
- CoA + 2 H+ + 13-methyl-tetra-decanoyl-ACP <=> fa3coa + ACP in the cytosol_0. 13-methyl-tetra-decanoyl-ACP:[acyl-carrier-protein] transferase (EC 2.3.1.0), encoded by QKJ33871.1 or QKJ35003.1.
- Glycerol-3-phosphate + fa3coa => CoA + 1-isopentadecanoyl-sn-glycerol 3-phosphate in the cytosol_0. isopentadecanoyl-glycerol-3-phosphate O-acyltransferase (EC 2.3.1.15), encoded by QKJ37549.1.
- 2-Methylbutyryl-CoA + ACP <=> CoA + H+ + 2-methylbutyryl-ACP in the cytosol_0. 2-methylbutanoyl-CoA:[acyl-carrier-protein] transferase (EC 2.3.1.0), encoded by QKJ33871.1 or QKJ35003.1.
- Malonyl-acyl-carrierprotein- + 2-methylbutyryl-ACP => CO2 + ACP + 4-methyl-3-oxo-hexanoyl-ACP in the cytosol_0. 4-methyl-3-oxo-hexanoyl-ACP:malonyl-[acyl-carrier-protein] C-acyltransferase (decarboxylating) (EC 2.3.1.0), encoded by QKJ37030.1 and (QKJ35006.1 or QKJ35555.1).
- Isobutyryl-CoA + ACP <=> CoA + H+ + isobutyryl-ACP in the cytosol_0. 2-methylpropionyl-CoA:[acyl-carrier-protein] transferase (EC 2.3.1.0), encoded by QKJ33871.1 or QKJ35003.1.
- Malonyl-acyl-carrierprotein- + isobutyryl-ACP => CO2 + ACP + 4-methyl-3-oxo-pentanoyl-ACP in the cytosol_0. 2-methylpropionyl-ACP:malonyl-[acyl-carrier-protein] C-acyltransferase (decarboxylating) (EC 2.3.1.0), encoded by (QKJ35006.1 or QKJ35555.1) and QKJ37030.1.
- CoA + 2 H+ + 14-methyl-hexa-decanoyl-ACP <=> fa12coa + ACP in the cytosol_0. 14-methyl-hexa-decanoyl-ACP:[acyl-carrier-protein] transferase (EC 2.3.1.0), encoded by QKJ35003.1 or QKJ33871.1.
- Glycerol-3-phosphate + fa12coa => CoA + 1-anteisoheptadecanoyl-sn-glycerol 3-phosphate in the cytosol_0. anteisoheptadecanoyl-glycerol-3-phosphate O-acyltransferase (EC 2.3.1.15), encoded by QKJ37549.1.
- 1-anteisoheptadecanoyl-sn-glycerol 3-phosphate + fa12coa => H+ + 1,2-dianteisoheptadecanoyl-sn-glycerol 3-phosphate + CoA in the cytosol_0. anteisoheptadecanoyl-1-acylglycerol-3-phosphate O-acyltransferase (EC 2.3.1.51), encoded by unknown gene.
- ATP + 1,2-Dianteisoheptadecanoyl-sn-glycerol <=> ADP + 1,2-dianteisoheptadecanoyl-sn-glycerol 3-phosphate in the cytosol_0. anteisoheptadecanoyl-Diacylglycerol kinase (EC 2.7.1.107), encoded by QKJ37458.1.
- CTP + 1,2-dianteisoheptadecanoyl-sn-glycerol 3-phosphate <=> PPi + H+ + CDP-1,2-dianteisoheptadecanoylglycerol in the cytosol_0. anteisoheptadecanoyl-phosphatidate cytidylyltransferase (EC 2.7.7.41), encoded by QKJ33494.1 or QKJ34148.1 or QKJ37529.1.
- L-Serine + CDP-1,2-dianteisoheptadecanoylglycerol => CMP + 2 H+ + Dianteisoheptadecanoylphosphatidylserine in the cytosol_0. anteisoheptadecanoyl-CDPdiacylglycerol-serine O-phosphatidyltransferase (EC 2.7.8.8), encoded by QKJ36122.1 or QKJ37772.1.
- 2 H+ + Dianteisoheptadecanoylphosphatidylserine <=> CO2 + Dianteisoheptadecanoylphosphatidylethanolamine in the cytosol_0. anteisoheptadecanoyl-phosphatidylserine decarboxylase (EC 4.1.1.65), encoded by QKJ38079.1.
- Glycerol-3-phosphate + CDP-1,2-dianteisoheptadecanoylglycerol <=> CMP + Dianteisoheptadecanoylphosphatidylglycerophosphate in the cytosol_0. anteisoheptadecanoyl-CDPdiacylglycerol:sn-glycerol-3-phosphate 3-phosphatidyltransferase (EC 2.7.8.5), encoded by QKJ35449.1.
- H2O + Dianteisoheptadecanoylphosphatidylglycerophosphate => Phosphate + H+ + Dianteisoheptadecanoylphosphatidylglycerol in the cytosol_0. anteisoheptadecanoyl-Phosphatidylglycerophosphate phosphohydrolase (EC 3.1.3.27), encoded by QKJ34129.1.
- 2 Dianteisoheptadecanoylphosphatidylglycerol => Anteisoheptadecanoylcardiolipin (B. subtilis) + Glycerol in the cytosol_0. anteisoheptadecanoyl-cardiolipin synthase, encoded by unknown gene.
- CoA + 2 H+ + 12-methyl-tetra-decanoyl-ACP <=> fa4coa + ACP in the cytosol_0. 12-methyl-tetra-decanoyl-ACP:[acyl-carrier-protein] transferase (EC 2.3.1.0), encoded by QKJ33871.1 or QKJ35003.1.
- CoA + 2 H+ + 12-methyl-tridecanoyl-ACP <=> fa1coa + ACP in the cytosol_0. 12-methyl-tridecanoyl-ACP:[acyl-carrier-protein] transferase (EC 2.3.1.0), encoded by QKJ35003.1 or QKJ33871.1.
- Glycerol-3-phosphate + fa1coa => CoA + 1-isotetradecanoyl-sn-glycerol 3-phosphate in the cytosol_0. isotetradecanoyl-glycerol-3-phosphate O-acyltransferase (EC 2.3.1.15), encoded by QKJ37549.1.
- CoA + 2 H+ + 15-methyl-hexa-decanoyl-ACP <=> fa11coa + ACP in the cytosol_0. 15-methyl-hexa-decanoyl-ACP:[acyl-carrier-protein] transferase (EC 2.3.1.0), encoded by QKJ35003.1 or QKJ33871.1.
- Isovaleryl-CoA + ACP <=> CoA + H+ + isovaleryl-ACP in the cytosol_0. 3-methylbutanoyl-CoA:[acyl-carrier-protein] transferase (EC 2.3.1.0), encoded by QKJ35003.1 or QKJ33871.1.
- Malonyl-acyl-carrierprotein- + isovaleryl-ACP => CO2 + ACP + 5-methyl-3-oxo-hexanoyl-ACP in the cytosol_0. 3-methylbutanoyl-ACP:malonyl-[acyl-carrier-protein] C-acyltransferase (decarboxylating) (EC 2.3.1.0), encoded by QKJ37030.1 and (QKJ35555.1 or QKJ35006.1).
- H2O + Myristoyl-ACP + CO2 + ACP + 2 NADP => 2 NADPH + Malonyl-acyl-carrierprotein- + 2 H+ + Dodecanoyl-ACP in the cytosol_0. fatty-acyl-ACP synthase (n-C14:0ACP), mitochondrial, encoded by unknown gene.
- Glycerol-3-phosphate + Dodecanoyl-ACP => ACP + 1-dodecanoyl-sn-glycerol 3-phosphate in the cytosol_0. glycerol-3-phosphate acyltransferase (C12:0) (EC 2.3.1.15), encoded by QKJ37549.1.
- Malonyl-acyl-carrierprotein- + 7-methyl-octanoyl-ACP => CO2 + ACP + 9-methyl-3-oxo-decanoyl-ACP in the cytosol_0. 7-methyl-octanoyl-ACP:malonyl-[acyl-carrier-protein] C-acyltransferase (decarboxylating) (EC 2.3.1.0), encoded by QKJ37030.1 and (QKJ35006.1 or QKJ35555.1).
- NADPH + H+ + 9-methyl-3-oxo-decanoyl-ACP <=> NADP + 9-methyl-3-hydroxy-decanoyl-ACP in the cytosol_0. 9-methyl-3-oxo-decanoyl-ACP:NADP+ oxidoreductase (EC 1.1.1.0), encoded by QKJ35593.1.
- 9-methyl-3-hydroxy-decanoyl-ACP => H2O + 9-methyl-trans-dec-2-enoyl-ACP in the cytosol_0. 9-methyl-3-hydroxy-decanoyl-ACP hydro-lyase (EC 4.2.1.0), encoded by unknown gene.
- NADH + H+ + 9-methyl-trans-dec-2-enoyl-ACP => NAD + 9-methyl-decanoyl-ACP in the cytosol_0. 9-methyl-trans-dec-2-enoyl-ACP:NAD+ oxidoreductase (A-specific) (EC 1.3.1.0), encoded by QKJ35804.1.
- Malonyl-acyl-carrierprotein- + 9-methyl-decanoyl-ACP => CO2 + ACP + 11-methyl-3-oxo-dodecanoyl-ACP in the cytosol_0. 9-methyl-decanoyl-ACP:malonyl-[acyl-carrier-protein] C-acyltransferase (decarboxylating) (EC 2.3.1.0), encoded by (QKJ35555.1 or QKJ35006.1) and QKJ37030.1.
- NADPH + H+ + 11-methyl-3-oxo-dodecanoyl-ACP <=> NADP + 11-methyl-3-hydroxy-dodecanoyl-ACP in the cytosol_0. 11-methyl-3-oxo-dodecanoyl-ACP:NADP+ oxidoreductase (EC 1.1.1.0), encoded by QKJ35593.1.
- 11-methyl-3-hydroxy-dodecanoyl-ACP => H2O + 11-methyl-trans-dodec-2-enoyl-ACP in the cytosol_0. 11-methyl-3-hydroxy-dodecanoyl-ACP hydro-lyase (EC 4.2.1.0), encoded by unknown gene.
- NADH + H+ + 11-methyl-trans-dodec-2-enoyl-ACP => NAD + 11-methyl-dodecanoyl-ACP in the cytosol_0. 11-methyl-trans-dodec-2-enoyl-ACP:NAD+ oxidoreductase (A-specific) (EC 1.3.1.0), encoded by QKJ35804.1.
- Malonyl-acyl-carrierprotein- + 11-methyl-dodecanoyl-ACP => CO2 + ACP + 13-methyl-3-oxo-tetra-decanoyl-ACP in the cytosol_0. 11-methyl-dodecanoyl-ACP:malonyl-[acyl-carrier-protein] C-acyltransferase (decarboxylating) (EC 2.3.1.0), encoded by QKJ37030.1 and (QKJ35006.1 or QKJ35555.1).
- NADPH + H+ + 13-methyl-3-oxo-tetra-decanoyl-ACP <=> NADP + 13-methyl-3-hydroxy-tetra-decanoyl-ACP in the cytosol_0. 13-methyl-3-oxo-tetra-decanoyl-ACP:NADP+ oxidoreductase (EC 1.1.1.0), encoded by QKJ35593.1.
- 13-methyl-3-hydroxy-tetra-decanoyl-ACP => 13-methyl-trans-tetra-dec-2-enoyl-ACP + H2O in the cytosol_0. 13-methyl-3-hydroxy-tetra-decanoyl-ACP hydro-lyase (EC 4.2.1.0), encoded by unknown gene.
- NADH + H+ + 13-methyl-trans-tetra-dec-2-enoyl-ACP => NAD + 13-methyl-tetra-decanoyl-ACP in the cytosol_0. 13-methyl-trans-tetra-dec-2-enoyl-ACP:NAD+ oxidoreductase (A-specific) (EC 1.3.1.0), encoded by QKJ35804.1.
- Malonyl-acyl-carrierprotein- + 13-methyl-tetra-decanoyl-ACP => CO2 + ACP + 15-methyl-3-oxo-hexa-decanoyl-ACP in the cytosol_0. 13-methyl-tetra-decanoyl-ACP:malonyl-[acyl-carrier-protein] C-acyltransferase (decarboxylating) (EC 2.3.1.0), encoded by QKJ37030.1 and (QKJ35555.1 or QKJ35006.1).
- NADPH + H+ + 15-methyl-3-oxo-hexa-decanoyl-ACP <=> NADP + 15-methyl-3-hydroxy-hexa-decanoyl-ACP in the cytosol_0. 15-methyl-3-oxo-hexa-decanoyl-ACP:NADP+ oxidoreductase (EC 1.1.1.0), encoded by QKJ35593.1.
- 15-methyl-3-hydroxy-hexa-decanoyl-ACP => H2O + 15-methyl-trans-hexa-dec-2-enoyl-ACP in the cytosol_0. 15-methyl-3-hydroxy-hexa-decanoyl-ACP hydro-lyase (EC 4.2.1.0), encoded by unknown gene.
- NADH + H+ + 15-methyl-trans-hexa-dec-2-enoyl-ACP => NAD + 15-methyl-hexa-decanoyl-ACP in the cytosol_0. 15-methyl-trans-hexa-dec-2-enoyl-ACP:NAD+ oxidoreductase (A-specific) (EC 1.3.1.0), encoded by QKJ35804.1.
- Malonyl-acyl-carrierprotein- + 6-methyl-octanoyl-ACP => CO2 + ACP + 8-methyl-3-oxo-decanoyl-ACP in the cytosol_0. 6-methyl-octanoyl-ACP:malonyl-[acyl-carrier-protein] C-acyltransferase (decarboxylating) (EC 2.3.1.0), encoded by QKJ37030.1 and (QKJ35006.1 or QKJ35555.1).
- NADPH + H+ + 8-methyl-3-oxo-decanoyl-ACP <=> NADP + 8-methyl-3-hydroxy-decanoyl-ACP in the cytosol_0. 8-methyl-3-oxo-decanoyl-ACP:NADP+ oxidoreductase (EC 1.1.1.0), encoded by QKJ35593.1.
- 8-methyl-3-hydroxy-decanoyl-ACP => 8-methyl-trans-dec-2-enoyl-ACP + H2O in the cytosol_0. 8-methyl-3-hydroxy-decanoyl-ACP hydro-lyase (EC 4.2.1.0), encoded by unknown gene.
- NADH + H+ + 8-methyl-trans-dec-2-enoyl-ACP => NAD + 8-methyl-decanoyl-ACP in the cytosol_0. 8-methyl-trans-dec-2-enoyl-ACP:NAD+ oxidoreductase (A-specific) (EC 1.3.1.0), encoded by QKJ35804.1.
- Malonyl-acyl-carrierprotein- + 8-methyl-decanoyl-ACP => CO2 + ACP + 10-methyl-3-oxo-dodecanoyl-ACP in the cytosol_0. 8-methyl-decanoyl-ACP:malonyl-[acyl-carrier-protein] C-acyltransferase (decarboxylating) (EC 2.3.1.0), encoded by (QKJ35006.1 or QKJ35555.1) and QKJ37030.1.
- NADPH + H+ + 10-methyl-3-oxo-dodecanoyl-ACP <=> NADP + 10-methyl-3-hydroxy-dodecanoyl-ACP in the cytosol_0. 10-methyl-3-oxo-dodecanoyl-ACP:NADP+ oxidoreductase (EC 1.1.1.0), encoded by QKJ35593.1.
- 10-methyl-3-hydroxy-dodecanoyl-ACP => H2O + 10-methyl-trans-dodec-2-enoyl-ACP in the cytosol_0. 10-methyl-3-hydroxy-dodecanoyl-ACP hydro-lyase (EC 4.2.1.0), encoded by unknown gene.
- NADH + H+ + 10-methyl-trans-dodec-2-enoyl-ACP => NAD + 10-methyl-dodecanoyl-ACP in the cytosol_0. 10-methyl-trans-dodec-2-enoyl-ACP:NAD+ oxidoreductase (A-specific) (EC 1.3.1.0), encoded by QKJ35804.1.
- Malonyl-acyl-carrierprotein- + 10-methyl-dodecanoyl-ACP => CO2 + ACP + 12-methyl-3-oxo-tetra-decanoyl-ACP in the cytosol_0. 10-methyl-dodecanoyl-ACP:malonyl-[acyl-carrier-protein] C-acyltransferase (decarboxylating) (EC 2.3.1.0), encoded by QKJ37030.1 and (QKJ35555.1 or QKJ35006.1).
- NADPH + H+ + 12-methyl-3-oxo-tetra-decanoyl-ACP <=> NADP + 12-methyl-3-hydroxy-tetra-decanoyl-ACP in the cytosol_0. 12-methyl-3-oxo-tetra-decanoyl-ACP:NADP+ oxidoreductase (EC 1.1.1.0), encoded by QKJ35593.1.
- 12-methyl-3-hydroxy-tetra-decanoyl-ACP => 12-methyl-trans-tetra-dec-2-enoyl-ACP + H2O in the cytosol_0. 12-methyl-3-hydroxy-tetra-decanoyl-ACP hydro-lyase (EC 4.2.1.0), encoded by unknown gene.
- NADH + H+ + 12-methyl-trans-tetra-dec-2-enoyl-ACP => NAD + 12-methyl-tetra-decanoyl-ACP in the cytosol_0. 12-methyl-trans-tetra-dec-2-enoyl-ACP:NAD+ oxidoreductase (A-specific) (EC 1.3.1.0), encoded by QKJ35804.1.
- Malonyl-acyl-carrierprotein- + 12-methyl-tetra-decanoyl-ACP => CO2 + ACP + 14-methyl-3-oxo-hexa-decanoyl-ACP in the cytosol_0. 12-methyl-tetra-decanoyl-ACP:malonyl-[acyl-carrier-protein] C-acyltransferase (decarboxylating) (EC 2.3.1.0), encoded by QKJ37030.1 and (QKJ35006.1 or QKJ35555.1).
- NADPH + H+ + 14-methyl-3-oxo-hexa-decanoyl-ACP <=> NADP + 14-methyl-3-hydroxy-hexa-decanoyl-ACP in the cytosol_0. 14-methyl-3-oxo-hexa-decanoyl-ACP:NADP+ oxidoreductase (EC 1.1.1.0), encoded by QKJ35593.1.
- 14-methyl-3-hydroxy-hexa-decanoyl-ACP => 14-methyl-trans-hexa-dec-2-enoyl-ACP + H2O in the cytosol_0. 14-methyl-3-hydroxy-hexa-decanoyl-ACP hydro-lyase (EC 4.2.1.0), encoded by unknown gene.
- NADH + H+ + 14-methyl-trans-hexa-dec-2-enoyl-ACP => NAD + 14-methyl-hexa-decanoyl-ACP in the cytosol_0. 14-methyl-trans-hexa-dec-2-enoyl-ACP:NAD+ oxidoreductase (A-specific) (EC 1.3.1.0), encoded by QKJ35804.1.
- Malonyl-acyl-carrierprotein- + 4-methyl-pentanoyl-ACP => CO2 + ACP + 6-methyl-3-oxo-heptanoyl-ACP in the cytosol_0. 4-methyl-pentanoyl-ACP:malonyl-[acyl-carrier-protein] C-acyltransferase (decarboxylating) (EC 2.3.1.0), encoded by QKJ37030.1 and (QKJ35555.1 or QKJ35006.1).